Histidine metabolism in Salmonella enterica subsp enterica serovar Montevideo str CT 02035318
Subsystem of AGORA2 Salmonella enterica subsp enterica serovar Montevideo str CT 02035318, a genome-scale metabolic model of Salmonella enterica subsp enterica serovar Montevideo str CT 02035318, version 2.01. It holds 17 reactions and 14 genes.

reaction | equation | compartment | EC | gene rule | PMID
ATP phosphoribosyltransferase | ATP + 5-Phospho-alpha-D-ribose 1-diphosphate -> Diphosphate + 1-(5-Phosphoribosyl)-ATP | cytosol | 2.4.2.17 | 984241.3.903_1.peg | -
phosphoribosyl-ATP pyrophosphatase | Water + 1-(5-Phosphoribosyl)-ATP -> proton + Diphosphate + 1-(5-Phosphoribosyl)-AMP | cytosol | 3.6.1.31 | 984241.3.896_5_4.peg | -
phosphoribosyl-AMP cyclohydrolase | Water + 1-(5-Phosphoribosyl)-AMP -> 1-(5-Phosphoribosyl)-5-[(5-phosphoribosylamino)methylideneamino]imidazole-4-carboxamide | cytosol | 3.5.4.19 | 984241.3.896_5_4.peg | -
1-(5-phosphoribosyl)-5-[(5-phosphoribosylamino)methylideneamino)imidazole-4-carboxamide isomerase | 1-(5-Phosphoribosyl)-5-[(5-phosphoribosylamino)methylideneamino]imidazole-4-carboxamide <-> 5-[(5-phospho-1-deoxyribulos-1-ylamino)methylideneamino]-1-(5-phosphoribosyl)imidazole-4-carboxamide | cytosol | 5.3.1.16 | 984241.3.898_6.peg | -
Imidazole-glycerol-3-phosphate synthase | L-glutamine + 5-[(5-phospho-1-deoxyribulos-1-ylamino)methylideneamino]-1-(5-phosphoribosyl)imidazole-4-carboxamide -> 5-Amino-1-(5-Phospho-D-ribosyl)imidazole-4-carboxamide + D-erythro-1-(Imidazol-4-yl)glycerol 3-phosphate + L-glutamate + proton | cytosol | 2.4.2.- | 984241.3.899_7.peg | -
imidazoleglycerol-phosphate dehydratase | D-erythro-1-(Imidazol-4-yl)glycerol 3-phosphate -> Water + 3-(Imidazol-4-yl)-2-oxopropyl phosphate | cytosol | 4.2.1.19 | 984241.3.900_11_8.peg | -
Histidinol-phosphate aminotransferase (EC 2.6.1.9) | 2-Oxoglutarate + L-Histidinol phosphate <-> L-glutamate + 3-(Imidazol-4-yl)-2-oxopropyl phosphate | cytosol | 2.6.1.9 | 984241.3.901_9.peg | -
histidinol-phosphatase | Water + L-Histidinol phosphate -> L-Histidinol + hydrogenphosphate | cytosol | 3.1.3.15 | 984241.3.900_11_8.peg | -
histidinol dehydrogenase | Water + L-Histidinol + 2 Nicotinamide adenine dinucleotide -> 3 proton + L-histidine + 2 Nicotinamide adenine dinucleotide - reduced | cytosol | 1.1.1.23 | 984241.3.902_15.peg | -
Histidase | L-histidine -> Ammonium + Urocanate | cytosol | 4.3.1.3 | SEEM5318_RS05375 | -
Urocanase | Water + Urocanate -> 4-Imidazolone-5-propanoate | cytosol | 4.2.1.49 | SEEM5318_RS05380 | -
Imidazolonepropionase | 4-Imidazolone-5-propanoate + Water -> N-Formimidoyl-L-glutamate + proton | cytosol | 3.5.2.7 | SEEM5318_RS05395 | -
formimidoylglutamase | N-Formimidoyl-L-glutamate + Water + proton -> Formamide + L-glutamate | cytosol | 3.5.3.8 | SEEM5318_RS05390 | -
L-histidinol:NAD+ oxidoreductase | L-Histidinol + Nicotinamide adenine dinucleotide <-> proton + L-Histidinal + Nicotinamide adenine dinucleotide - reduced | cytosol | - | SEEM5318_RS04435 | -
L-histidinal:NAD+ oxidoreductase | Water + L-Histidinal + Nicotinamide adenine dinucleotide -> 2 proton + L-histidine + Nicotinamide adenine dinucleotide - reduced | cytosol | - | SEEM5318_RS04435 | -
Imidazole Acetaldeyde Dehydrogenase | Water + imidazole-4-acetaldehyde + Nicotinamide adenine dinucleotide -> 2 proton + imidazol-4-ylacetate + Nicotinamide adenine dinucleotide - reduced | cytosol | 1.2.1.3 | SEEM5318_RS14115 | -
iad[c] amidohydrolase | Water + Indole-3-acetamide -> indole-3-acetate + Ammonium | cytosol | 3.5.1.4 | SEEM5318_RS01450 | -

Genes: 984241.3.903_1.peg, SEEM5318_RS05390, SEEM5318_RS05375, 984241.3.902_15.peg, SEEM5318_RS04435, 984241.3.900_11_8.peg, 984241.3.901_9.peg, 984241.3.899_7.peg, SEEM5318_RS14115, SEEM5318_RS01450, SEEM5318_RS05395, 984241.3.896_5_4.peg, 984241.3.898_6.peg, SEEM5318_RS05380